AGORA2 Fusobacterium nucleatum subsp polymorphum F0401: Urea cycle
Organism: Fusobacterium nucleatum subsp polymorphum F0401
3 reactions and 1 gene.

1. Arginase, EC 3.5.3.1
   L-arginine + H2O => Ornithine + Urea  (cytosol)
   Genes: WP_008701157.1

2. L-Glutamate 5-Semialdehyde Dehydratase (Spontaneous)
   L-Glutamate 5-semialdehyde => 1-Pyrroline-5-carboxylate + H2O + H+  (cytosol)

3. Spermidine Synthase, EC 2.5.1.16
   S-Adenosylmethioninamine + Putrescine => 5-Methylthioadenosine + H+ + Spermidine  (cytosol)